One subsystem of Psychrobacter_cryohalolentis_S24_bc20__testmultiplegenomes.RAST.fbamodel (TheMEMOLab/SalmonMicrobialGenomeAtlas_SMGA), a genome-scale metabolic model of Psychrobacter cryohalolentis: 4 reactions and 3 genes.
The model file names no subsystems; reactions are grouped by the subsystem or pathway that their identifiers have in BiGG, VMH, KEGG or MetaCyc, so a group may be only a fragment of its pathway.

- S-Adenosyl-L-methionine + 2-Octaprenyl-3-methyl-5-hydroxy-6-methoxy-1,4-benzoquinol <=> S-Adenosyl-homocysteine + H+ + Ubiquinol-8 in the cytosol_0. 5 demethylubiquinone 8 methyltransferase (EC 2.1.1.64), encoded by Psychrobacter_cryohalolentis_S24_bc20__testmultiplegenomes.RAST.CDS.136.
- S-Adenosyl-L-methionine + 2-Octaprenyl-6-methoxy-1,4-benzoquinol <=> S-Adenosyl-homocysteine + H+ + 2-Octaprenyl3-methyl-6-methoxy- 1,4-benzoquinol in the cytosol_0. 2-Octaprenyl-6-methoxy-benzoquinol methylase (EC 2.1.1.201), encoded by Psychrobacter_cryohalolentis_S24_bc20__testmultiplegenomes.RAST.CDS.755.
- H2O + GTP => Formate + H+ + 7,8-Dihydroneopterin 3'-triphosphate in the cytosol_0. GTP 7,8-8,9-dihydrolase (EC 3.5.4.16), encoded by Psychrobacter_cryohalolentis_S24_bc20__testmultiplegenomes.RAST.CDS.1551.
- Farnesylfarnesylgeraniol + 1-4-Dihydroxy-2-naphthoate => CO2 + 2-Demethylmenaquinol 8 + PPi in the cytosol_0. 1,4-dihydroxy-2-naphthoate octaprenyltransferase (EC 2.5.1.74), encoded by unknown gene.

Subsystem: superpathway of chorismate metabolism